Arginine biosynthesis - Geobacter sp. FeAm09
KEGG pathway gef00220
Organism: Geobacter sp. FeAm09 (Prokaryotes > Bacteria > Thermodesulfobacteriota > Geobacter)
Genes are placed on KEGG's reference pathway by orthology. The organism may not use every step.
Class: Metabolism > Amino acid metabolism

## Ornithine biosynthesis, glutamate => ornithine (module M00028, complete in this genome)
1. L-Glutamate => N-Acetyl-L-glutamate. Acetyl-CoA + L-Glutamate <=> CoA + N-Acetyl-L-glutamate (R00259, EC 2.3.1.1). Catalysed by amino-acid N-acetyltransferase: FO488_14270; glutamate N-acetyltransferase / amino-acid N-acetyltransferase: argJ (FO488_07215).
2. N-Acetyl-L-glutamate => N-Acetyl-L-glutamate 5-phosphate. ATP + N-Acetyl-L-glutamate <=> ADP + N-Acetyl-L-glutamate 5-phosphate (R02649, EC 2.7.2.8). Catalysed by acetylglutamate kinase: argB (FO488_15650).
3. N-Acetyl-L-glutamate 5-phosphate => N-Acetyl-L-glutamate 5-semialdehyde. N-Acetyl-L-glutamate 5-semialdehyde + Orthophosphate + NADP+ <=> N-Acetyl-L-glutamate 5-phosphate + NADPH + H+ (R03443, EC 1.2.1.38). Catalysed by N-acetyl-gamma-glutamyl-phosphate reductase: FO488_16375.
4. N-Acetyl-L-glutamate 5-semialdehyde => N-Acetylornithine. N-Acetylornithine + 2-Oxoglutarate <=> N-Acetyl-L-glutamate 5-semialdehyde + L-Glutamate (R02283, EC 2.6.1.11). Catalysed by acetylornithine/N-succinyldiaminopimelate aminotransferase: FO488_09805, FO488_15645.
5. N-Acetylornithine => L-Ornithine. N-Acetylornithine + H2O <=> Acetate + L-Ornithine (R00669, EC 3.5.1.16). Catalysed by acetylornithine deacetylase: FO488_15145. Alternatively: N-Acetylornithine + L-Glutamate <=> L-Ornithine + N-Acetyl-L-glutamate (R02282, EC 2.3.1.35). Catalysed by glutamate N-acetyltransferase / amino-acid N-acetyltransferase: argJ.

## Arginine biosynthesis, ornithine => arginine (module M00844, complete in this genome)
1. Carbamoyl phosphate + L-Ornithine => L-Citrulline. Carbamoyl phosphate + L-Ornithine <=> Orthophosphate + L-Citrulline (R01398, EC 2.1.3.3). Catalysed by ornithine carbamoyltransferase: argF (FO488_15640).
2. L-Citrulline + L-Aspartate => N-(L-Arginino)succinate. ATP + L-Citrulline + L-Aspartate <=> AMP + Diphosphate + N-(L-Arginino)succinate (R01954, EC 6.3.4.5). Catalysed by argininosuccinate synthase: FO488_15630.
3. N-(L-Arginino)succinate => L-Arginine + Fumarate. N-(L-Arginino)succinate <=> Fumarate + L-Arginine (R01086, EC 4.3.2.1). Catalysed by argininosuccinate lyase: argH (FO488_15615).

## Ornithine-ammonia cycle (module M00978, partly present)
1. Ammonia => L-Glutamine. ATP + L-Glutamate + Ammonia <=> ADP + Orthophosphate + L-Glutamine (R00253, EC 6.3.1.2). Catalysed by glutamine synthetase: glnA (FO488_09365).
2. L-Glutamine => Carbamoyl phosphate. 2 ATP + L-Glutamine + HCO3- + H2O <=> 2 ADP + Orthophosphate + L-Glutamate + Carbamoyl phosphate (R00575, EC 6.3.5.5). Catalysed by carbamoyl-phosphate synthase large subunit: carB (FO488_09250); carbamoyl-phosphate synthase small subunit: carA (FO488_09270).
3. Carbamoyl phosphate => L-Citrulline. Reaction R01398 (argF), as in step 1 of module M00844.
4. L-Citrulline => N-(L-Arginino)succinate. Reaction R01954 (FO488_15630), as in step 2 of module M00844.
5. N-(L-Arginino)succinate => L-Arginine. Reaction R01086 (argH), as in step 3 of module M00844.
6. L-Arginine => CO2 + Ammonia. Reaction R13308. No gene is listed for this step.

## Further reactions
- N-Acetyl-L-citrulline => L-Citrulline. N-Acetyl-L-citrulline + H2O <=> Acetate + L-Citrulline (R09107, EC 3.5.1.16). Catalysed by acetylornithine deacetylase: FO488_15145.
- L-Arginine => L-Ornithine + Urea. L-Arginine + H2O <=> L-Ornithine + Urea (R00551, EC 3.5.3.1). Catalysed by arginase: rocF (FO488_18900).
- L-Glutamate <=> Ammonia. L-Glutamate + NADP+ + H2O <=> 2-Oxoglutarate + Ammonia + NADPH + H+ (R00248, EC 1.4.1.4). Catalysed by glutamate dehydrogenase (NADP+): FO488_16895.
- L-Glutamine => Ammonia. L-Glutamine + H2O <=> L-Glutamate + Ammonia (R00256, EC 3.5.1.2, 6.3.5.5). Catalysed by carbamoyl-phosphate synthase large subunit: carB; carbamoyl-phosphate synthase small subunit: carA; phosphoribosylformylglycinamidine synthase subunit PurQ / glutaminase: FO488_10595.
- 2-Oxoglutarate => L-Glutamate. L-Aspartate + 2-Oxoglutarate <=> Oxaloacetate + L-Glutamate (R00355, EC 2.6.1.1). Catalysed by aspartate aminotransferase: FO488_07595.

## Modules complete in this genome
- Ornithine biosynthesis, glutamate => ornithine (M00028)
- Arginine biosynthesis, ornithine => arginine (M00844)
